Cysteine and methionine metabolism in Ruminococcus flavefaciens 17
Subsystem of Ruminococcus flavefaciens_17 (mohammadrezazargar/cowmunity1.0), a genome-scale metabolic model of Ruminococcus flavefaciens 17. It holds 18 reactions and 18 genes.
The model file names no subsystems; reactions are grouped by the subsystem or pathway that their identifiers have in BiGG, VMH, KEGG or MetaCyc, so a group may be only a fragment of its pathway.

reaction | equation | compartment | EC | gene rule | PMID
acetyl-CoA:L-serine O-acetyltransferase | Acetyl-CoA + L-Serine → CoA + O-Acetyl-L-serine | cytosol_0 | 2.3.1.30 | fig|1030842.4.peg.848 | -
O3-acetyl-L-serine:hydrogen-sulfide 2-amino-2-carboxyethyltransferase | H2S + O-Acetyl-L-serine → Acetate + L-Cysteine | cytosol_0 | 2.5.1.47, 2.5.1.65 | fig|1030842.4.peg.1404 or fig|1030842.4.peg.86 or fig|1030842.4.peg.1068 | -
L-Cysteine hydrogen-sulfide-lyase (deaminating; pyruvate-forming) | H2O + L-Cysteine → NH3 + Pyruvate + H+ + H2S | cytosol_0 | 4.1.99.1, 4.4.1.1, 4.4.1.28 | fig|1030842.4.peg.588 | -
3-Mercaptopyruvate:cyanide sulfurtransferase | Sulfite + Mercaptopyruvate ⇌ Pyruvate + H2S2O3 | cytosol_0 | 2.8.1.2 | fig|1030842.4.peg.1546 | -
O-acetyl-L-homoserine acetate-lyase (L-homocysteine forming) | H2S2O3 + O-Acetyl-L-homoserine + trdrd → Acetate + H+ + Sulfite + Homocysteine + trdox | cytosol_0 | - | fig|1030842.4.peg.466 | -
S-Adenosyl-L-homocysteine hydrolase | H2O + S-Adenosyl-homocysteine ⇌ Homocysteine + Adenosine | cytosol_0 | 3.3.1.1 | fig|1030842.4.peg.2998 | -
5-Methyltetrahydrofolate:L-homocysteine S-methyltransferase | Homocysteine + 5-Methyltetrahydrofolate ⇌ L-Methionine + Tetrahydrofolate | cytosol_0 | 2.1.1.13 | fig|1030842.4.peg.2104 or fig|1030842.4.peg.1055 | -
ATP:L-methionine S-adenosyltransferase | H2O + ATP + L-Methionine → Phosphate + PPi + S-Adenosyl-L-methionine + H+ | cytosol_0 | 2.5.1.6 | fig|1030842.4.peg.100 or fig|1030842.4.peg.2706 | -
S-adenosyl-L-methionine carboxy-lyase [(5-deoxy-5-adenosyl)(3-aminopropyl)methylsulfonium-forming] | S-Adenosyl-L-methionine + H+ → CO2 + S-Adenosylmethioninamine | cytosol_0 | 4.1.1.50 | fig|1030842.4.peg.2971 | -
S-Adenosyl-L-methionine:DNA (cytosine-5-)-methyltransferase | S-Adenosyl-L-methionine + DNA cytosine → S-Adenosyl-homocysteine + H+ + DNA 5-methylcytosine | cytosol_0 | 2.1.1.37 | - | -
S-Adenosyl-L-homocysteine homocysteinylribohydrolase | H2O + S-Adenosyl-homocysteine ⇌ Adenine + S-Ribosylhomocysteine | cytosol_0 | 3.2.2.9 | fig|1030842.4.peg.895 and fig|1030842.4.peg.895 | -
Methylthioadenosine methylthioribohydrolase | H2O + 5-Methylthioadenosine ⇌ Adenine + 5-Methylthio-D-ribose | cytosol_0 | 3.2.2.16, 3.2.2.9 | fig|1030842.4.peg.895 and fig|1030842.4.peg.895 | -
5-Methyltetrahydropteroyltri-L-glutamate:L-homocysteine S-methyltransferase | Homocysteine + 5-Methyltetrahydropteroyltri-L-glutamate ⇌ L-Methionine + Tetrahydropteroyltri-L-glutamate | cytosol_0 | 2.1.1.14 | fig|1030842.4.peg.1392 | -
O-acetyl-L-homoserine:hydrogen sulfide S-(3-amino-3-carboxypropyl)transferase | H2S + O-Acetyl-L-homoserine → Acetate + Homocysteine | cytosol_0 | 2.5.1.49, 4.2.99.10 | fig|1030842.4.peg.466 | -
O4-succinyl-L-homoserine:hydrogen sulfide S-(3-amino-3-carboxypropyl)transferase | H2S + O-Succinyl-L-homoserine → Succinate + Homocysteine | cytosol_0 | 2.5.1.-, 2.5.1.48 | fig|1030842.4.peg.466 | -
Acetyl-CoA:L-homoserine O-acetyltransferase | Acetyl-CoA + L-Homoserine → CoA + O-Acetyl-L-homoserine | cytosol_0 | 2.3.1.31 | fig|1030842.4.peg.1696 | -
Succinyl-CoA:L-homoserine O-succinyltransferase | Succinyl-CoA + L-Homoserine → CoA + O-Succinyl-L-homoserine | cytosol_0 | 2.3.1.46 | fig|1030842.4.peg.69 | -
3-Mercaptolactate:NAD+ oxidoreductase | NAD + 3-Mercaptolactate ⇌ NADH + H+ + Mercaptopyruvate | cytosol_0 | 1.1.1.27 | fig|1030842.4.peg.1704 | -